cytokinin biosynthesis in an organism or community that the file does not name
Subsystem of Model Exported from COBRA Toolbox (emilpaulitz/PCM), a genome-scale metabolic model of an organism or community that the file does not name. It holds 6 reactions and 1 gene.

1. dimethylallyl-diphosphate:ADP dimethylallyltransferase, EC 2.5.1.112
   Adenosine 5-diphosphate + 3 H+, proton + Dimethylallyl_diphosphate -> Diphosphate, Pyrophosphate + N6-Prenyladenosine 5'-diphosphate  (chloroplast)
   Genes: LOC102595379

2. isopentenyladenosine-5'-diphosphate,NADPH---hemoprotein reductase:oxygen oxidoreductase (trans-zeatin-riboside-diphosphate-forming), EC 1.14.13.-
   O2, oxygen + H+, proton + [Reduced NADPH---hemoprotein reductase] + N6-Prenyladenosine 5'-diphosphate <-> H2O, water + [Oxidized NADPH---hemoprotein reductase] + trans-Zeatin riboside diphosphate  (chloroplast)

3. trans-Zeatin riboside diphosphate dephosphorylation
   H2O, water + trans-Zeatin riboside diphosphate <-> Orthophosphate + 2 H+, proton + trans-Zeatin riboside monophosphate  (chloroplast)

4. dimethylallyl-diphosphate:ATP dimethylallyltransferase, EC 2.5.1.112
   Adenosine 5-triphosphate + 4 H+, proton + Dimethylallyl_diphosphate -> Diphosphate, Pyrophosphate + N6-Prenyladenosine 5'-triphosphate  (chloroplast)
   Genes: LOC102595379

5. trans-Zeatin riboside monophosphate dephosphorylation
   H2O, water + trans-Zeatin riboside monophosphate <-> Orthophosphate + 2 H+, proton + trans-Zeatin riboside  (chloroplast)

6. trans-zeatin riboside transporter, precursor for zeatin/cytokininin production
   trans-Zeatin riboside [chloroplast] -> trans-Zeatin riboside [cytosol]